Pathway: Phenylalanine, tyrosine and tryptophan biosynthesis - Psychrobacillus sp. INOP01
KEGG pathway psyb00400
Organism: Psychrobacillus sp. INOP01 (Prokaryotes > Bacteria > Bacilli > Psychrobacillus)
Genes are placed on KEGG's reference pathway by orthology. The organism may not use every step.
Class: Metabolism > Amino acid metabolism

Shikimate pathway, phosphoenolpyruvate + erythrose-4P => chorismate (module M00022, complete in this genome):
Step 1: Phosphoenolpyruvate + D-Erythrose 4-phosphate => 2-Dehydro-3-deoxy-D-arabino-heptonate 7-phosphate. Phosphoenolpyruvate + D-Erythrose 4-phosphate + H2O <=> 2-Dehydro-3-deoxy-D-arabino-heptonate 7-phosphate + Orthophosphate (R01826, EC 2.5.1.54). Catalysed by 3-deoxy-7-phosphoheptulonate synthase / chorismate mutase: KD050_03635.
Step 2: 2-Dehydro-3-deoxy-D-arabino-heptonate 7-phosphate => 3-Dehydroquinate. 2-Dehydro-3-deoxy-D-arabino-heptonate 7-phosphate <=> 3-Dehydroquinate + Orthophosphate (R03083, EC 4.2.3.4). Catalysed by 3-dehydroquinate synthase: aroB (KD050_19420).
Step 3: 3-Dehydroquinate <=> 3-Dehydroshikimate. 3-Dehydroquinate <=> 3-Dehydroshikimate + H2O (R03084, EC 4.2.1.10). Catalysed by 3-dehydroquinate dehydratase I: KD050_08965.
Step 4: 3-Dehydroshikimate <=> Shikimate. Shikimate + NADP+ <=> 3-Dehydroshikimate + NADPH + H+ (R02413, EC 1.1.1.25). Catalysed by shikimate dehydrogenase: aroE (KD050_02445).
Step 5: Shikimate => Shikimate 3-phosphate. ATP + Shikimate <=> ADP + Shikimate 3-phosphate (R02412, EC 2.7.1.71). Catalysed by shikimate kinase: KD050_01995.
Step 6: Shikimate 3-phosphate <=> 5-O-(1-Carboxyvinyl)-3-phosphoshikimate. Phosphoenolpyruvate + Shikimate 3-phosphate <=> Orthophosphate + 5-O-(1-Carboxyvinyl)-3-phosphoshikimate (R03460, EC 2.5.1.19). Catalysed by 3-phosphoshikimate 1-carboxyvinyltransferase: aroA (KD050_19440).
Step 7: 5-O-(1-Carboxyvinyl)-3-phosphoshikimate => Chorismate. 5-O-(1-Carboxyvinyl)-3-phosphoshikimate <=> Chorismate + Orthophosphate (R01714, EC 4.2.3.5). Catalysed by chorismate synthase: aroC (KD050_19415).

Tryptophan biosynthesis, chorismate => tryptophan (module M00023, complete in this genome):
Step 1: Chorismate => Anthranilate. Chorismate + Ammonia <=> Anthranilate + Pyruvate + H2O (R00985, EC 4.1.3.27). Catalysed by anthranilate synthase component I: trpE (KD050_03785); anthranilate synthase component II: KD050_03790. Alternatively: Chorismate + L-Glutamine <=> Anthranilate + Pyruvate + L-Glutamate (R00986, EC 4.1.3.27). Catalysed by anthranilate synthase component I: trpE; anthranilate synthase component II: KD050_03790.
Step 2: Anthranilate <=> N-(5-Phospho-D-ribosyl)anthranilate. N-(5-Phospho-D-ribosyl)anthranilate + Diphosphate <=> Anthranilate + 5-Phospho-alpha-D-ribose 1-diphosphate (R01073, EC 2.4.2.18). Catalysed by anthranilate phosphoribosyltransferase: trpD (KD050_20575).
Step 3: N-(5-Phospho-D-ribosyl)anthranilate <=> 1-(2-Carboxyphenylamino)-1-deoxy-D-ribulose 5-phosphate (R03509, EC 5.3.1.24). Catalysed by phosphoribosylanthranilate isomerase: KD050_20585.
Step 4: 1-(2-Carboxyphenylamino)-1-deoxy-D-ribulose 5-phosphate <=> Indoleglycerol phosphate. 1-(2-Carboxyphenylamino)-1-deoxy-D-ribulose 5-phosphate <=> Indoleglycerol phosphate + CO2 + H2O (R03508, EC 4.1.1.48). Catalysed by indole-3-glycerol phosphate synthase: trpC (KD050_20580).
Step 5: Indoleglycerol phosphate <=> L-Tryptophan. L-Serine + Indoleglycerol phosphate <=> L-Tryptophan + D-Glyceraldehyde 3-phosphate + H2O (R02722, EC 4.2.1.20). Catalysed by tryptophan synthase alpha chain: trpA (KD050_20595); tryptophan synthase beta chain: trpB (KD050_20590).

Phenylalanine biosynthesis, chorismate => phenylpyruvate => phenylalanine (module M00024, partly present):
Step 1: Chorismate <=> Prephenate (R01715, EC 5.4.99.5). Catalysed by chorismate mutase: aroH (KD050_19425); chorismate mutase: KD050_02700; 3-deoxy-7-phosphoheptulonate synthase / chorismate mutase: KD050_03635.
Step 2: Prephenate => Phenylpyruvate. Prephenate <=> Phenylpyruvate + H2O + CO2 (R01373, EC 4.2.1.51). Catalysed by prephenate dehydratase: pheA (KD050_02695).
Step 3: Phenylpyruvate <=> L-Phenylalanine. L-Phenylalanine + 2-Oxoglutarate <=> Phenylpyruvate + L-Glutamate (R00694, EC 2.6.1.9). Catalysed by histidinol-phosphate aminotransferase: KD050_19430.

Tyrosine biosynthesis, chorismate => HPP => tyrosine (module M00025, partly present):
Step 1: Chorismate <=> Prephenate. Reaction R01715 (aroH, KD050_02700, KD050_03635), as in step 1 of module M00024.
Step 2: Prephenate <=> 3-(4-Hydroxyphenyl)pyruvate. Prephenate + NAD+ <=> 3-(4-Hydroxyphenyl)pyruvate + CO2 + NADH + H+ (R01728, EC 1.3.1.12). Catalysed by prephenate dehydrogenase: KD050_19435.
Step 3: 3-(4-Hydroxyphenyl)pyruvate <=> L-Tyrosine. L-Tyrosine + 2-Oxoglutarate <=> 3-(4-Hydroxyphenyl)pyruvate + L-Glutamate (R00734, EC 2.6.1.9). Catalysed by histidinol-phosphate aminotransferase: KD050_19430.

Further reactions:
  L-Arogenate => L-Phenylalanine. L-Arogenate <=> L-Phenylalanine + H2O + CO2 (R00691, EC 4.2.1.51). Catalysed by prephenate dehydratase: pheA.
  Indoleglycerol phosphate <=> Indole. Indoleglycerol phosphate <=> Indole + D-Glyceraldehyde 3-phosphate (R02340, EC 4.2.1.20). Catalysed by tryptophan synthase alpha chain: trpA; tryptophan synthase beta chain: trpB.
  Indole => L-Tryptophan. L-Serine + Indole <=> L-Tryptophan + H2O (R00674, EC 4.2.1.20). Catalysed by tryptophan synthase alpha chain: trpA; tryptophan synthase beta chain: trpB.

Compounds on the reference map, across all species:
Phosphoenolpyruvate; L-Tryptophan; L-Phenylalanine; L-Tyrosine; Anthranilate; 5-Phospho-alpha-D-ribose 1-diphosphate; Phenylpyruvate; 3,4-Dihydroxybenzoate; Chorismate; Prephenate; D-Erythrose 4-phosphate; Quinate; D-Fructose 1,6-bisphosphate; L-Aspartate 4-semialdehyde; Indole; Shikimate; 3-Hydroxybenzoate; L-Arogenate; 3-Dehydroquinate; D-Fructose 1-phosphate; 3-(4-Hydroxyphenyl)pyruvate; 5-O-(1-Carboxyvinyl)-3-phosphoshikimate; 1-(2-Carboxyphenylamino)-1-deoxy-D-ribulose 5-phosphate; 3-Dehydroshikimate; Shikimate 3-phosphate; Indoleglycerol phosphate; N-(5-Phospho-D-ribosyl)anthranilate; 2-Dehydro-3-deoxy-D-arabino-heptonate 7-phosphate; 6-Deoxy-5-ketofructose 1-phosphate; 2-Amino-3,7-dideoxy-D-threo-hept-6-ulosonic acid; L-Homophenylalanine; 2-Oxo-4-phenylbutyric acid; 2-Benzylmalic acid; 3-Benzylmalic acid; (4R,5R)-4,5-Dihydroxycyclohexa-1(6),2-diene-1-carboxylate

Modules complete in this genome:
  Shikimate pathway, phosphoenolpyruvate + erythrose-4P => chorismate (M00022)
  Tryptophan biosynthesis, chorismate => tryptophan (M00023)

Related pathways:
  Glycolysis / Gluconeogenesis; Pentose phosphate pathway; Ubiquinone and other terpenoid-quinone biosynthesis; Tyrosine metabolism; Phenylalanine metabolism; Benzoate degradation; Tryptophan metabolism; Carbon fixation by Calvin cycle; Folate biosynthesis
